Lipoic acid metabolism in Homo sapiens
Subsystem of ecModel (SysBioChalmers/EnzymeConstrained_humanModels), a genome-scale metabolic model of Homo sapiens. It holds 8 reactions and 3 genes.

reaction | equation | compartment | EC | gene rule | PMID
HMR_6398No1: (No1) | ATP [cytosol] + lipoic acid [cytosol] + 1.4172e-07 prot_Q9Y234 [extracellular] => lipoyl-AMP [cytosol] + PPi [cytosol] | several | - | LIPT1 | -
HMR_6399No1: (No1) | apoA1 [cytosol] + lipoyl-AMP [cytosol] + 1.4172e-07 prot_Q9Y234 [extracellular] => N6-(lipoyl)lysine [cytosol] + AMP [cytosol] | several | - | LIPT1 | -
arm_HMR_6400: (arm) | 2 H+ + octanoyl-[ACP] + 2 PAPS + 2 SAM => pmet_HMR_6400 | cytosol | - | LIAS or LIPT2 | -
HMR_6400No1: (No1) | pmet_HMR_6400 [cytosol] + 1.213e-06 prot_O43766 [extracellular] => 2 5-deoxyadenosine [cytosol] + lipoyl-[ACP] [cytosol] + 2 methionine [cytosol] + 2 PAP [cytosol] | several | - | LIAS | -
HMR_6401No1: (No1) | apoA1 [cytosol] + lipoyl-[ACP] [cytosol] + 0.0013889 prot_A6NK58 [extracellular] => [ACP] [cytosol] + N6-(lipoyl)lysine [cytosol] | several | - | LIPT2 | -
HMR_6400No2: (No2) | pmet_HMR_6400 [cytosol] + 0.0013889 prot_A6NK58 [extracellular] => 2 5-deoxyadenosine [cytosol] + lipoyl-[ACP] [cytosol] + 2 methionine [cytosol] + 2 PAP [cytosol] | several | - | LIPT2 | -
HMR_6402No1: (No1) | apoA1 [cytosol] + octanoyl-[ACP] [cytosol] + 0.0013889 prot_A6NK58 [extracellular] => [ACP] [cytosol] + N6-(octanoyl)lysine [cytosol] | several | - | LIPT2 | -
HMR_6403No1: (No1) | N6-(octanoyl)lysine [cytosol] + 2 H+ [cytosol] + 2 PAPS [cytosol] + 2 SAM [cytosol] + 1.213e-06 prot_O43766 [extracellular] => N6-(lipoyl)lysine [cytosol] + 2 5-deoxyadenosine [cytosol] + 2 methionine [cytosol] + 2 PAP [cytosol] | several | - | LIAS | -

Genes: LIPT1, LIAS, LIPT2